One subsystem of SRR9220353.asm1 (Gibbons-Lab/2021_microbiome_course_data), a genome-scale metabolic model of an organism or community that the file does not name: 9 reactions and 10 genes.
The model file names no subsystems; reactions are grouped by the subsystem or pathway that their identifiers have in BiGG, VMH, KEGG or MetaCyc, so a group may be only a fragment of its pathway.

- Chorismate + Ammonium → Anthranilate + H2O + H+ + Pyruvate in the cytosol. Anthranilate synthase 2 (EC 4.1.3.27), encoded by k141_111_158 or k141_69_161 or (k141_111_158 and k141_111_159) or (k141_111_158 and k141_69_161).
- L-Glutamate + H+ + Prephenate ⇌ L-Arogenate + 2-Oxoglutarate in the cytosol. Prephenate transaminase, encoded by k141_126_35.
- L-Arogenate → CO2 + H2O + L-Phenylalanine in the cytosol. L-Arogenate hydro-lyase (EC 4.2.1.51, 4.2.1.91), encoded by k141_80_6.
- L-Phenylalanine ⇌ D-phenylalanine + 2 H+ in the cytosol. Phenylalanine racemase, no gene assigned.
- 4-Hydroxyphenylacetate + H+ → CO2 + 4-methylphenol in the cytosol. HPH4CL, encoded by k141_111_782 and k141_61_98.
- Pyrroloquinoline-quinone + Quinate ⇌ 3-Dehydroquinate + Reduced pyrroloquinoline-quinone in the cytosol. Quinate dehydrogenase  pyrroloquinoline quinone (EC 1.1.5.8, 1.1.99.25), encoded by k141_161_14.
- NADP+ + Quinate ⇌ 3-Dehydroquinate + H+ + NADPH in the cytosol. Quinate dehydrogenase  NADP, encoded by k141_19_59.
- Pyrroloquinoline-quinone + Shikimate ⇌ 3-Dehydroshikimate + Reduced pyrroloquinoline-quinone in the cytosol. QSDH, encoded by k141_161_14.
- 3-Dehydroshikimate + H+ + NADH → NAD+ + Shikimate in the cytosol. SKDH_1, encoded by k141_153_151.

Genes: k141_111_158, k141_69_161, k141_111_159, k141_126_35, k141_80_6, k141_111_782, k141_61_98, k141_161_14, k141_19_59, k141_153_151

Subsystem: Phenylalanine, tyrosine and tryptophan biosynthesis